diethylphosphate degradation in an organism or community that the file does not name
Subsystem of BV (cumbof/muODE), a genome-scale metabolic model of an organism or community that the file does not name. It holds 5 reactions and 5 genes.

1. Glycerone phosphate phosphohydrolase (alkaline optimum) (rxn00743_c0), EC 3.1.3.2, 3.1.3.1
   H2O + Glycerone-phosphate -> Phosphate + Glycerone  (cytosol)
   Genes: CP000139_1_1252 or CP000139_1_1502 or CP000139_1_1636 or CP000139_1_2594 or CP000139_1_547

2. thiamin monophosphate phosphohydrolase (rxn01539_c0), EC 3.1.3.2, 3.1.3.1
   H2O + Thiamine phosphate -> Phosphate + Thiamin  (cytosol)
   Genes: CP000139_1_1252 or CP000139_1_1502 or CP000139_1_1636 or CP000139_1_2594 or CP000139_1_547

3. 4-Nitrophenyl phosphate phosphohydrolase (rxn02166_c0), EC 3.1.3.2, 3.1.3.1
   H2O + 4-Nitrophenyl phosphate -> Phosphate + PNP  (cytosol)
   Genes: CP000139_1_1252 or CP000139_1_1502 or CP000139_1_1636 or CP000139_1_2594 or CP000139_1_547

4. 2-Amino-4-hydroxy-6-(erythro-1,2,3-trihydroxypropyl) dihydropteridine triphosphate phosphohydrolase (alkaline optimum) (rxn03167_c0), EC 3.1.3.2, 3.1.3.1
   3 H2O + 7,8-Dihydroneopterin 3'-triphosphate -> 2 H+ + 3 Phosphate + Dihydroneopterin  (cytosol)
   Genes: CP000139_1_1252 or CP000139_1_1502 or CP000139_1_1636 or CP000139_1_2594 or CP000139_1_547

5. alkaline phosphatase (rxn25123_c0), EC 3.1.3.2, 3.1.3.1
   H2O + ethylphosphate -> Phosphate + Ethanol  (cytosol)
   Genes: CP000139_1_1252 or CP000139_1_1502 or CP000139_1_1636 or CP000139_1_2594 or CP000139_1_547